# De Novo Triacylglycerol Biosynthesis TG(10:0/a-13:0/22:0) (SMP0158763, PW160432)

Organism: Bos taurus
Category: Metabolite Pathway / Metabolic
Propagated by homology from SMP0031932

## Reactions among these elements
1. Dihydroxyacetone phosphate + NADH => Glycerol 3-phosphate + NAD; catalyst: Glycerol-3-phosphate dehydrogenase [NAD(+)], cytoplasmic (GPD1)
2. Decanoyl-CoA + Glycerol 3-phosphate => Coenzyme A + LysoPA(10:0/0:0); catalyst: Glycerol-3-phosphate acyltransferase (GNPAT), glycerol-3-phosphate acyltransferase
3. LysoPA(10:0/0:0) + Anteisotridecanoyl-CoA => Coenzyme A + PA(10:0/a-13:0); catalyst: 1-Acyl-sn-glycerol-3-phosphate acyltransferase (AGPAT1)
4. PA(10:0/a-13:0) + Water => DG(10:0/a-13:0/0:0) + Phosphate; catalyst: Phosphatidate phosphatase
5. DG(10:0/a-13:0/0:0) + Docosanoyl-CoA => TG(10:0/a-13:0/22:0) + Coenzyme A; catalyst: Diacylglycerol O-acyltransferase

## Proteins
Glycerol-3-phosphate dehydrogenase [NAD(+)], cytoplasmic (GPD1, Q5EA88)

## Metabolites
Anteisotridecanoyl-CoA; Coenzyme A; Decanoyl-CoA; DG(10:0/a-13:0/0:0); Dihydroxyacetone phosphate; Docosanoyl-CoA; Glycerol 3-phosphate; Hydrogen Ion; LysoPA(10:0/0:0); NAD; NADH; PA(10:0/a-13:0); Phosphate; TG(10:0/a-13:0/22:0); Water

## Description
A triglyceride (TG, triacylglycerol, TAG, or triacylglyceride) is an ester derived from glycerol and three fatty acids. Triglycerides are the main constituents of body fat in humans and other animals, as well as vegetable fat. They are also present in the blood to enable the bidirectional transference of adipose fat and blood glucose from the liver, and are a major component of human skin oils. (Wikipedia) De novo biosynthesis of triglycerides is also known as the phosphatidic acid pathway, and it is mainly associated with the liver and adipose tissue. All membrane-localized enzymes are coloured dark green in the image. First, dihydroxyacetone phosphate (or glycerone phosphate) from glycolysis is used by the cytosolic enzyme glycerol-3-phosphate dehydrogenase [NAD(+)] to synthesize sn-glycerol 3-phosphate. Second, the mitochondrial outer membrane enzyme glycerol-3-phosphate acyltransferase esterifies an acyl-group to the sn-1 position of sn-glycerol 3-phosphate to form 1-acyl-sn-glycerol 3-phosphate (lysophosphatidic acid or LPA). The next three steps are localized to the endoplasmic reticulum membrane. The enzyme 1-acyl-sn-glycerol-3-phosphate acyltransferase converts LPA into phosphatidic acid (1,2-diacyl-sn-glycerol 3-phosphate) by esterifying an acyl-group to the sn-2 position of the glycerol backbone. Next, magnesium-dependent phosphatidate phosphatase catalyzes the conversion of phosphatidic acid into diacylglycerol. Last, the enzyme diacylglycerol O-acyltransferase synthesizes triacylglycerol from diacylglycerol and a fatty acyl-CoA.

## References
PMID 16305752, PMID 16276094, PMID 11860120, PMID 19393038, PMID 11827942, PMID 12077321